Fructose and mannose metabolism in an organism or community that the file does not name
Subsystem of SRR9274852.asm1 (Gibbons-Lab/2021_microbiome_course_data), a genome-scale metabolic model of an organism or community that the file does not name. It holds 6 reactions and 5 genes.
The model file names no subsystems; reactions are grouped by the subsystem or pathway that their identifiers have in BiGG, VMH, KEGG or MetaCyc, so a group may be only a fragment of its pathway.

reaction | equation | compartment | EC | gene rule | PMID
A6PAG | ATP + D-Galactose => ADP + D-Galactose 6-phosphate + H+ | cytosol | - | k141_42_14 | -
A6PAG2 | ATP + Beta D-Galactose => ADP + D-Galactose 6-phosphate + H+ | cytosol | - | k141_42_14 | -
ABFPT2 | ATP + Beta-D-fructose => ADP + D-Fructose 6-phosphate + H+ | cytosol | - | - | -
D Fructose 1 phosphate D glyceraldehyde 3 phosphate lyase | D-Fructose 1-phosphate <=> Dihydroxyacetone phosphate + D-Glyceraldehyde | cytosol | 4.1.2.13 | k141_41_106 | -
Mannose 1 phosphate guanylyltransferase | GTP + H+ + D-Mannose 1-phosphate => GDP-D-mannose + Diphosphate | cytosol | 2.7.7.13 | k141_2_68 or k141_34_69 | -
D sorbitol dehydrogenase  D fructose producing | NAD+ + D-Sorbitol => D-Fructose + H+ + NADH | cytosol | 1.1.1.14, 1.1.1.15 | k141_37_6 | -

Genes: k141_42_14, k141_41_106, k141_2_68, k141_34_69, k141_37_6